NT5008 (franciscozorrilla/melanie_screen_GEMs): Transport, Outer Membrane Porin
Organism: an organism or community that the file does not name
51 reactions.
The model file names no subsystems; reactions are grouped by the subsystem or pathway that their identifiers have in BiGG, VMH, KEGG or MetaCyc, so a group may be only a fragment of its pathway.

- 2',3'-Cyclic AMP [extracellular space] <=> 2',3'-Cyclic AMP [periplasm]. 23cAMP transport via diffusion (extracellular to periplasm), no gene assigned.
- 2',3'-Cyclic CMP [extracellular space] <=> 2',3'-Cyclic CMP [periplasm]. 23cCMP transport via diffusion (extracellular to periplasm), no gene assigned.
- 2',3'-Cyclic GMP [extracellular space] <=> 2',3'-Cyclic GMP [periplasm]. 23cGMP transport via diffusion (extracellular to periplasm), no gene assigned.
- 2',3'-Cyclic UMP [extracellular space] <=> 2',3'-Cyclic UMP [periplasm]. 23cUMP transport via diffusion (extracellular to periplasm), no gene assigned.
- 2,3-diaminopropionate [extracellular space] <=> 2,3-diaminopropionate [periplasm]. 2,3-diaminopropionate transport via diffusion, no gene assigned.
- L-alanine-D-glutamate-meso-2,6-diaminoheptanedioate-D-alanine [extracellular space] <=> L-alanine-D-glutamate-meso-2,6-diaminoheptanedioate-D-alanine [periplasm]. LalaDgluMdapDala (pentapeptide) transport via diffusion (extracellular to periplasm), no gene assigned.
- N-Acetyl-D-glucosamine [extracellular space] <=> N-Acetyl-D-glucosamine [periplasm]. N-Acetyl-D-glucosamine transport via diffusion (extracellular to periplasm), no gene assigned.
- N-Acetylmuramate [extracellular space] => N-Acetylmuramate [periplasm]. N-acetylmuramate transport via diffusion (extracellular to periplasm), no gene assigned.
- Adenine [extracellular space] <=> Adenine [periplasm]. Adenine transport via diffusion (extracellular to periplasm), no gene assigned.
- L-Alanine [extracellular space] <=> L-Alanine [periplasm]. L-alanine transport via diffusion (extracellular to periplasm), no gene assigned.
- N-Acetyl-D-glucosamine(anhydrous)N-Acetylmuramic acid [extracellular space] <=> N-Acetyl-D-glucosamine(anhydrous)N-Acetylmuramic acid [periplasm]. GlcNAc-anhMurNAc transport via diffusion (extracellular to periplasm), no gene assigned.
- L-Arabinose [extracellular space] <=> L-Arabinose [periplasm]. L-arabinose transport via diffusion (extracellular to periplasm), no gene assigned.
- Arbutin [extracellular space] => Arbutin [periplasm]. Arbutin transport via diffusion (extracellular to periplasm), no gene assigned.
- L-Arginine [extracellular space] <=> L-Arginine [periplasm]. L-arginine transport via diffusion (extracellular to periplasm), no gene assigned.
- L-Aspartate [extracellular space] <=> L-Aspartate [periplasm]. L-aspartate transport via diffusion (extracellular to periplasm), no gene assigned.
- Cadmium [extracellular space] <=> Cadmium [periplasm]. Cadmium (Cd+2) transport via diffusion (extracellular to periplasm), no gene assigned.
- Choline [extracellular space] <=> Choline [periplasm]. Choline transport via diffusion (extracellular to periplasm), no gene assigned.
- Chloride [extracellular space] <=> Chloride [periplasm]. Chloride (Cl-1) transport via diffusion (extracellular to periplasm), no gene assigned.
- Cytosine [extracellular space] <=> Cytosine [periplasm]. Cytosine transport via diffusion (extracellular to periplasm), no gene assigned.
- Cytidine [extracellular space] <=> Cytidine [periplasm]. Cytidine transport via diffusion (extracellular to periplasm), no gene assigned.
- D-Alanine [extracellular space] <=> D-Alanine [periplasm]. D-Alanine transport via diffusion (extracellular to periplasm), no gene assigned.
- Decanoate (n-C10:0) [extracellular space] <=> Decanoate (n-C10:0) [periplasm]. Decanoate transport via diffusion (extracellular to periplasm), no gene assigned.
- 2-Dehydro-3-deoxy-D-gluconate [extracellular space] <=> 2-Dehydro-3-deoxy-D-gluconate [periplasm]. 2-dehydro-3-deoxy-D-gluconate transport via diffusion (extracellular to periplasm), no gene assigned.
- D-Fructose [extracellular space] <=> D-Fructose [periplasm]. D-fructose transport via diffusion (extracellular to periplasm), no gene assigned.
- D-Galactose [extracellular space] <=> D-Galactose [periplasm]. D-galactose transport via diffusion (extracellular to periplasm), no gene assigned.
- Glycerol 2-phosphate [extracellular space] <=> Glycerol 2-phosphate [periplasm]. Glycerol-2-phosphate transport via diffusion (extracellular to periplasm), no gene assigned.
- Glycine [extracellular space] <=> Glycine [periplasm]. Glycine transport via diffusion (extracellular to periplasm), no gene assigned.
- Guanosine [extracellular space] <=> Guanosine [periplasm]. Guanosine transport via diffusion (extracellular to periplasm), no gene assigned.
- Reduced glutathione [extracellular space] <=> Reduced glutathione [periplasm]. Glutathione transport via diffusion (extracellular to periplasm), no gene assigned.
- H2O [extracellular space] <=> H2O [periplasm]. H2O transport via diffusion (extracellular to periplasm), spontaneous (no gene).
- L-Histidine [extracellular space] <=> L-Histidine [periplasm]. L-histidine transport via diffusion (extracellular to periplasm), no gene assigned.
- L-Isoleucine [extracellular space] <=> L-Isoleucine [periplasm]. L-isoleucine transport via diffusion (extracellular to periplasm), no gene assigned.
- L-Lysine [extracellular space] <=> L-Lysine [periplasm]. L-lysine transport via diffusion (extracellular to periplasm), no gene assigned.
- L-Lyxose [extracellular space] <=> L-Lyxose [periplasm]. L-Lyxose transport via diffusion (extracellular to periplasm), no gene assigned.
- Magnesium [extracellular space] <=> Magnesium [periplasm]. Magnesium (Mg+2) transport via diffusion (extracellular to periplasm), no gene assigned.
- Ammonium [extracellular space] <=> Ammonium [periplasm]. Ammonia transport via diffusion (extracellular to periplasm), spontaneous (no gene).
- Nitrate [extracellular space] <=> Nitrate [periplasm]. Nitrate transport via diffusion (extracellular to periplasm), no gene assigned.
- Octanoate (n-C8:0) [extracellular space] <=> Octanoate (n-C8:0) [periplasm]. Octanoate transport via diffusion (extracellular to periplasm), no gene assigned.
- Ornithine [extracellular space] <=> Ornithine [periplasm]. Ornithine transport via diffusion (extracellular to periplasm), no gene assigned.
- L-Prolinylglycine [extracellular space] <=> L-Prolinylglycine [periplasm]. L-Prolinylglycine transport via diffusion (extracellular to periplasm), no gene assigned.
- L-Proline [extracellular space] <=> L-Proline [periplasm]. L-proline transport via diffusion (extracellular to periplasm), no gene assigned.
- Putrescine [extracellular space] <=> Putrescine [periplasm]. Putrescine transport via diffusion (extracellular to periplasm), no gene assigned.
- D-Ribose [extracellular space] <=> D-Ribose [periplasm]. Ribose transport via diffusion (extracellular to periplasm), no gene assigned.
- L-Serine [extracellular space] <=> L-Serine [periplasm]. L-serine transport via diffusion (extracellular to periplasm), no gene assigned.
- Sulfite [extracellular space] <=> Sulfite [periplasm]. Sulfite transport via diffusion (extracellular to periplasm), no gene assigned.
- Sucrose [extracellular space] <=> Sucrose [periplasm]. Sucrose transport transport via diffusion (extracellular to periplasm), no gene assigned.
- Tetrathionate [extracellular space] <=> Tetrathionate [periplasm]. Tetrathionate transport via diffusion extracellular to periplasm, no gene assigned.
- L-Threonine [extracellular space] <=> L-Threonine [periplasm]. L-threonine transport via diffusion (extracellular to periplasm), no gene assigned.
- Trehalose [extracellular space] <=> Trehalose [periplasm]. Trehalose transport via diffusion (extracellular to periplasm), no gene assigned.
- L-Valine [extracellular space] <=> L-Valine [periplasm]. L-valine transport via diffusion (extracellular to periplasm), no gene assigned.
- Xanthine [extracellular space] <=> Xanthine [periplasm]. Xanthine transport via diffusion (extracellular to periplasm), no gene assigned.